700097 (SBRG/Pseudomonas_putida_GEMs): Transport, Outer Membrane Porin
Organism: an organism or community that the file does not name
157 reactions and 23 genes.
The model file names no subsystems; reactions are grouped by the subsystem or pathway that their identifiers have in BiGG, VMH, KEGG or MetaCyc, so a group may be only a fragment of its pathway.

1. meso 2 6 Diaminoheptanedioate transport via diffusion extracellular to periplasm
   Meso-2,6-Diaminoheptanedioate [extracellular space] ⇌ Meso-2,6-Diaminoheptanedioate [compartment p]

2. 4 aminobutyrate transport via diffusion extracellular to periplasm
   4-Aminobutanoate [extracellular space] ⇌ 4-Aminobutanoate [compartment p]

3. acetoacetate transport via diffusion extracellular to periplasm
   Acetoacetate [extracellular space] → Acetoacetate [compartment p] Closed in the default model.

4. acetaldehyde transport via diffusion extracellular to periplasm
   Acetaldehyde [extracellular space] ⇌ Acetaldehyde [compartment p]

5. cis aconitate transport external
   Cis-Aconitate [extracellular space] ⇌ Cis-Aconitate [compartment p]
   Genes: PP_1419 or PP_2058

6. O Acetyl L serine transport via diffusion extracellular to periplasm
   O-Acetyl-L-serine [extracellular space] ⇌ O-Acetyl-L-serine [compartment p]

7. Acetate transport via diffusion extracellular to periplasm
   Acetate [extracellular space] ⇌ Acetate [compartment p]

8. adenine transport via diffusion extracellular to periplasm
   Adenine [extracellular space] ⇌ Adenine [compartment p]

9. agmatine transport via diffusion extracellular to periplasm
   Agmatine [extracellular space] ⇌ Agmatine [compartment p]

10. alpha ketoglutarate transport via diffusion extracellular to periplasm
   2-Oxoglutarate [extracellular space] ⇌ 2-Oxoglutarate [compartment p]

11. D alanyl D alanine DalaDala transport via diffusion extracellular to periplasm
   D-Alanyl-D-alanine [extracellular space] ⇌ D-Alanyl-D-alanine [compartment p]
   Genes: PP_0883

12. L alanine transport via diffusion extracellular to periplasm
   L-Alanine [extracellular space] ⇌ L-Alanine [compartment p]

13. allantoin transport via diffusion extracellular to periplasm
   Allantoin [extracellular space] ⇌ Allantoin [compartment p]

14. L arginine transport via diffusion extracellular to periplasm
   L-Arginine [extracellular space] ⇌ L-Arginine [compartment p]
   Genes: PP_1206

15. L asparagine transport via diffusion extracellular to periplasm
   L-Asparagine [extracellular space] ⇌ L-Asparagine [compartment p]

16. arsenite transport via diffusion extracellular to periplasm
   Arsenite [extracellular space] ⇌ Arsenite [compartment p]

17. L aspartate transport via diffusion extracellular to periplasm
   L-Aspartate [extracellular space] ⇌ L-Aspartate [compartment p]

18. beta alanine transport via diffusion extracellular to periplasm
   Beta-Alanine [extracellular space] ⇌ Beta-Alanine [compartment p]

19. Biotin transport via diffusion extracellular to periplasm
   Biotin [extracellular space] ⇌ Biotin [compartment p]

20. butanesulfonate transport via diffusion extracellular to periplasm
   Butanesulfonate [extracellular space] ⇌ Butanesulfonate [compartment p]
   Genes: PP_0234

21. calcium Ca2 transport via diffusion extracellular to periplasm, EC 3.6.3.8
   Calcium [extracellular space] ⇌ Calcium [compartment p]

22. cadmium Cd2 transport via diffusion extracellular to periplasm
   Cadmium [extracellular space] ⇌ Cadmium [compartment p]

23. L Cysteinylglycine transport via diffusion extracellular to periplasm
   Cys Gly [extracellular space] ⇌ Cys Gly [compartment p]
   Genes: PP_0883

24. choline transport via diffusion extracellular to periplasm
   Choline [extracellular space] ⇌ Choline [compartment p]

25. citrate transport via diffusion extracellular to periplasm
   Citrate [extracellular space] ⇌ Citrate [compartment p]
   Genes: PP_1419 or PP_2058

26. chloride Cl 1 transport via diffusion extracellular to periplasm
   Chloride [extracellular space] ⇌ Chloride [compartment p]

27. Chloramphenicol transport via diffusion extracellular to periplasm
   Chloramphenicol [extracellular space] ⇌ Chloramphenicol [compartment p]

28. CO2 transport via diffusion extracellular to periplasm
   CO2 [extracellular space] ⇌ CO2 [compartment p]
   Genes: PP_s0001

29. cobalt Co2 transport via diffusion extracellular to periplasm
   Co2+ [extracellular space] ⇌ Co2+ [compartment p]

30. L carnitine transport via diffusion extracellular to periplasm
   L-Carnitine [extracellular space] ⇌ L-Carnitine [compartment p]

31. cytosine transport via diffusion extracellular to periplasm
   Cytosine [extracellular space] ⇌ Cytosine [compartment p]

32. copper Cu2 transport via diffusion extracellular to periplasm
   Copper [extracellular space] ⇌ Copper [compartment p]

33. copper Cu1 transport via diffusion extracellular to periplasm
   Cu+ [extracellular space] ⇌ Cu+ [compartment p]

34. Cyanide transport via diffusion extracellular to periplasm
   Hydrogen cyanide [extracellular space] ⇌ Hydrogen cyanide [compartment p]

35. D cysteine transport via diffusion extracellular to periplasm
   D-Cysteine [extracellular space] ⇌ D-Cysteine [compartment p]

36. L cysteine transport via diffusion extracellular to periplasm
   L-Cysteine [extracellular space] ⇌ L-Cysteine [compartment p]

37. D Alanine transport via diffusion extracellular to periplasm
   D-Alanine [extracellular space] ⇌ D-Alanine [compartment p]

38. 1 5 Diaminopentane transport via diffusion extracellular to periplasm
   1,5-Diaminopentane [extracellular space] ⇌ 1,5-Diaminopentane [compartment p]

39. Decanoate transport via diffusion extracellular to periplasm
   Decanoate (n-C10:0) [extracellular space] ⇌ Decanoate (n-C10:0) [compartment p]
   Genes: PP_1689

40. dopamine transport via diffusion extracellular to periplasm
   Dopamine [extracellular space] ⇌ Dopamine [compartment p]

41. D serine transport via diffusion extracellular to periplasm
   D-Serine [extracellular space] ⇌ D-Serine [compartment p]

42. D lactate transport via diffusion extracellular to periplasm
   D-Lactate [extracellular space] ⇌ D-Lactate [compartment p]

43. ethanolamine transport via diffusion extracellular
   Ethanolamine [extracellular space] ⇌ Ethanolamine [compartment p]

44. ethanesulfonate transport via diffusion extracellular to periplasm
   Ethanesulfonate [extracellular space] ⇌ Ethanesulfonate [compartment p]
   Genes: PP_0234

45. ethanol transport via diffusion extracellular to periplasm
   Ethanol [extracellular space] ⇌ Ethanol [compartment p]

46. formaldehyde transport via diffusion extracellular to periplasm
   Formaldehyde [extracellular space] ⇌ Formaldehyde [compartment p]

47. iron II transport via diffusion extracellular to periplasm
   Fe2+ [extracellular space] ⇌ Fe2+ [compartment p]

48. formate transport via diffusion extracellular to periplasm
   Formate [extracellular space] ⇌ Formate [compartment p]

49. D fructose transport via diffusion extracellular to periplasm
   D-Fructose [extracellular space] ⇌ D-Fructose [compartment p]
   Genes: PP_1019 or PP_1445

50. Fumarate transport via diffusion extracellular to periplasm
   Fumarate [extracellular space] ⇌ Fumarate [compartment p]

51. D galactarte transport via diffusion extracellular to periplasm
   D-Galactarate [extracellular space] ⇌ D-Galactarate [compartment p]

52. D galacturonate transport via diffusion extracellular to periplasm
   D-Galacturonate [extracellular space] ⇌ D-Galacturonate [compartment p]
   Genes: PP_1173

53. D gluconate transport via diffusion extracellular to periplasm
   D-Gluconate [extracellular space] ⇌ D-Gluconate [compartment p]
   Genes: PP_1173

54. D glucarate transport via diffusion extracellular to periplasm
   D-Glucarate [extracellular space] ⇌ D-Glucarate [compartment p]

55. D glucuronat transport via diffusion extracellular to periplasm
   D-Glucuronate [extracellular space] ⇌ D-Glucuronate [compartment p]
   Genes: PP_1173

56. glucose transport via diffusion extracellular to periplasm
   D-Glucose [extracellular space] ⇌ D-Glucose [compartment p]
   Genes: PP_1019 or PP_1445

57. L glutamine transport via diffusion extracellular to periplasm
   L-Glutamine [extracellular space] ⇌ L-Glutamine [compartment p]
   Genes: PP_0883

58. L glutamate transport via diffusion extracellular to periplasm
   L-Glutamate [extracellular space] ⇌ L-Glutamate [compartment p]
   Genes: PP_0883

59. Glyceraldehyde transport via diffusion extracellular to periplasm
   D-Glyceraldehyde [extracellular space] ⇌ D-Glyceraldehyde [compartment p]

60. Glycine betaine transport via diffusion extracellular to periplasm
   Glycine betaine [extracellular space] ⇌ Glycine betaine [compartment p]

61. D glycerate transport via diffusion extracellular to periplasm
   (R)-Glycerate [extracellular space] ⇌ (R)-Glycerate [compartment p]

62. glycolate transport via diffusion extracellular to periplasm
   Glycolate [extracellular space] → Glycolate [compartment p] Closed in the default model.

63. glycerol transport via diffusion extracellular to periplasm
   Glycerol [extracellular space] ⇌ Glycerol [compartment p]
   Genes: PP_1019 or PP_1445

64. Glycine transport via diffusion extracellular to periplasm
   Glycine [extracellular space] ⇌ Glycine [compartment p]
   Genes: PP_0883

65. hydrogen peroxide transport via diffusion external
   Hydrogen peroxide [extracellular space] ⇌ Hydrogen peroxide [compartment p]
   Genes: PP_s0001

66. H2O transport via diffusion extracellular to periplasm
   H2O [extracellular space] ⇌ H2O [compartment p]
   Genes: PP_s0001

67. h2s transport via diffusion extracellular to periplasm
   Hydrogen sulfide [extracellular space] ⇌ Hydrogen sulfide [compartment p]

68. mercury Hg2 transport via diffusion extracellular to periplasm
   Mercury charged 2 [extracellular space] ⇌ Mercury charged 2 [compartment p]

69. L histidine transport via diffusion extracellular to periplasm
   L-Histidine [extracellular space] ⇌ L-Histidine [compartment p]
   Genes: PP_0799

70. L homoserine transport via diffusion extracellular to periplasm
   L-Homoserine [extracellular space] → L-Homoserine [compartment p] Closed in the default model.

71. Hexanoate transport via diffusion extracellular to periplasm
   Hexanoate (n-C6:0) [extracellular space] → Hexanoate (n-C6:0) [compartment p]
   Genes: PP_1689

72. Hypoxanthine transport via diffusion extracellular to periplasm
   Hypoxanthine [extracellular space] ⇌ Hypoxanthine [compartment p]

73. proton transport via diffusion extracellular to periplasm
   H+ [extracellular space] ⇌ H+ [compartment p]

74. isocitrate transport external
   Isocitrate [extracellular space] ⇌ Isocitrate [compartment p]
   Genes: PP_1419 or PP_2058

75. L isoleucine transport via diffusion extracellular to periplasm
   L-Isoleucine [extracellular space] ⇌ L-Isoleucine [compartment p]

76. Indole transport via diffusion extracellular to periplasm
   Indole [extracellular space] ⇌ Indole [compartment p]

77. isethionate transport via diffusion extracellular to periplasm
   Isethionic acid [extracellular space] ⇌ Isethionic acid [compartment p]
   Genes: PP_0234

78. potassium transport via diffusion extracellular to periplasm
   Potassium [extracellular space] ⇌ Potassium [compartment p]

79. L alanyl L glutamate transport via diffusion extracellular to periplasm
   L-alanine-L-glutamate [extracellular space] ⇌ L-alanine-L-glutamate [compartment p]
   Genes: PP_0883

80. L leucine transport via diffusion extracellular to periplasm
   L-Leucine [extracellular space] ⇌ L-Leucine [compartment p]

81. L lysine transport via diffusion extracellular to periplasm
   L-Lysine [extracellular space] ⇌ L-Lysine [compartment p]
   Genes: PP_1206

82. L lactate transport via diffusion extracellular to periplasm
   L-Lactate [extracellular space] ⇌ L-Lactate [compartment p]

83. D Malate transport via diffusion extracellular to periplasm
   D-Malate [extracellular space] ⇌ D-Malate [compartment p]

84. Malate transport via diffusion extracellular to periplasm
   L-Malate [extracellular space] ⇌ L-Malate [compartment p]

85. D mannose transport via diffusion extracellular to periplasm
   D-Mannose [extracellular space] ⇌ D-Mannose [compartment p]

86. Methanol transport via diffusion extracellular to periplasm
   Methanol [extracellular space] ⇌ Methanol [compartment p]
   Genes: PP_s0001

87. L methionine transport via diffusion extracellular to periplasm
   L-Methionine [extracellular space] ⇌ L-Methionine [compartment p]

88. magnesium Mg2 transport via diffusion extracellular to periplasm
   Magnesium [extracellular space] ⇌ Magnesium [compartment p]

89. S methyl L methionine transport via diffusion extracellular to periplasm
   S-Methyl-L-methionine [extracellular space] ⇌ S-Methyl-L-methionine [compartment p]

90. Manganese Mn2 transport via diffusion extracellular to periplasm
   Manganese [extracellular space] ⇌ Manganese [compartment p]

91. molybdate transport via diffusion extracellular to periplasm
   Molybdate [extracellular space] ⇌ Molybdate [compartment p]

92. methanesulfonate transport via diffusion extracellular to periplasm
   Methanesulfonate [extracellular space] ⇌ Methanesulfonate [compartment p]
   Genes: PP_0234

93. Nicotinic acid transport via diffusion extracellular to periplasm
   Nicotinate [extracellular space] ⇌ Nicotinate [compartment p]
   Genes: PP_3939

94. sodium transport via diffusion extracellular to periplasm
   Sodium [extracellular space] ⇌ Sodium [compartment p]

95. ammonia transport via diffusion extracellular to periplasm
   Ammonium [extracellular space] ⇌ Ammonium [compartment p]

96. nickel transport via diffusion extracellular to periplasm
   Nickel [extracellular space] ⇌ Nickel [compartment p]

97. nitrite transport via diffusion extracellular to periplasm
   Nitrite [extracellular space] ⇌ Nitrite [compartment p]

98. nitrate transport via diffusion extracellular to periplasm
   Nitrate [extracellular space] ⇌ Nitrate [compartment p]

99. nitric oxide transport via diffusion extracellular to periplasm
   Nitric oxide [extracellular space] ⇌ Nitric oxide [compartment p]

100. oxygen transport via diffusion extracellular to periplasm
   O2 [extracellular space] ⇌ O2 [compartment p]
   Genes: PP_s0001

101. oxaloacetate transport extracellular, EC 5.3.2.2
   Oxaloacetate [extracellular space] ⇌ Oxaloacetate [compartment p]

102. Octanoate transport via diffusion extracellular to periplasm
   Octanoate (n-C8:0) [extracellular space] → Octanoate (n-C8:0) [compartment p]
   Genes: PP_1689

103. ornithine transport via diffusion extracellular to periplasm
   Ornithine [extracellular space] ⇌ Ornithine [compartment p]

104. Orotate transport via diffusion extracellular to periplasm
   Orotate [extracellular space] ⇌ Orotate [compartment p]

105. phenethylacetaldehyde transport via diffusion extracellular to periplasm
   Phenylacetaldehyde [extracellular space] ⇌ Phenylacetaldehyde [compartment p]

106. phenethylamine transport via diffusion extracellular to periplasm
   Phenethylamine [extracellular space] ⇌ Phenethylamine [compartment p]

107. L phenylalanine transport via diffusion extracellular to periplasm
   L-Phenylalanine [extracellular space] ⇌ L-Phenylalanine [compartment p]

108. phosphate transport via diffusion extracellular to periplasm
   Phosphate [extracellular space] ⇌ Phosphate [compartment p]
   Genes: PP_0037

109. Pantothenate transport via diffusion extracellular to periplasm
   (R)-Pantothenate [extracellular space] ⇌ (R)-Pantothenate [compartment p]

110. propionate transport via diffusion
   Propionate (n-C3:0) [extracellular space] ⇌ Propionate (n-C3:0) [compartment p]

111. L Prolinylglycine transport via diffusion extracellular to periplasm
   L-Prolinylglycine [extracellular space] ⇌ L-Prolinylglycine [compartment p]
   Genes: PP_0883

112. putrescine transport via diffusion extracellular to periplasm
   Putrescine [extracellular space] ⇌ Putrescine [compartment p]

113. pyridoxamine transport via diffusion extracellular
   Pyridoxamine [extracellular space] ⇌ Pyridoxamine [compartment p]

114. pyruvate transport via diffusion extracellular to periplasm
   Pyruvate [extracellular space] → Pyruvate [compartment p] Closed in the default model.

115. ribose transport via diffusion extracellular to periplasm
   D-Ribose [extracellular space] ⇌ D-Ribose [compartment p]

116. selenate transport via diffusion extracellular to periplasm
   Selenate [extracellular space] ⇌ Selenate [compartment p]

117. L serine transport via diffusion extracellular to periplasm
   L-Serine [extracellular space] ⇌ L-Serine [compartment p]

118. shikimate transport via diffusion extracellular to periplasm
   Shikimate [extracellular space] ⇌ Shikimate [compartment p]

119. SO2 transport via diffusion extracellular to periplasm
   Sulfur dioxide [extracellular space] ⇌ Sulfur dioxide [compartment p]

120. sulfite transport via diffusion extracellular to periplasm
   Sulfite [extracellular space] ⇌ Sulfite [compartment p]

121. sulfate transport via diffusion extracellular to periplasm
   Sulfate [extracellular space] ⇌ Sulfate [compartment p]

122. spermidine transport via diffusion extracellular to periplasm
   Spermidine [extracellular space] ⇌ Spermidine [compartment p]

123. succinate transport via diffusion extracellular to periplasm
   Succinate [extracellular space] ⇌ Succinate [compartment p]

124. sulfoaceate transport via diffusion extracellular to periplasm
   Sulfoacetate [extracellular space] ⇌ Sulfoacetate [compartment p]
   Genes: PP_0234

125. taurine transport via diffusion extracellular to periplasm
   Taurine [extracellular space] ⇌ Taurine [compartment p]
   Genes: PP_0234

126. Thiocyanate transport via diffusion extracellular to periplasm
   Thiocyanate [extracellular space] ⇌ Thiocyanate [compartment p]

127. L threonine transport via diffusion extracellular to periplasm
   L-Threonine [extracellular space] → L-Threonine [compartment p] Closed in the default model.

128. thymine transport via diffusion extracellular to periplasm
   Thymine [extracellular space] ⇌ Thymine [compartment p]

129. L tryptophan transport via diffusion extracellular to periplasm
   L-Tryptophan [extracellular space] ⇌ L-Tryptophan [compartment p]

130. thiosulfate transport via diffusion extracellular to periplasm
   Thiosulfate [extracellular space] ⇌ Thiosulfate [compartment p]

131. Tetracycline transport via diffusion extracellular to periplasm
   Tetracycline [extracellular space] ⇌ Tetracycline [compartment p]

132. tungstate transport via diffusion extracellular to periplasm
   Tungstate [extracellular space] ⇌ Tungstate [compartment p]

133. L tyrosine transport via diffusion extracellular to periplasm
   L-Tyrosine [extracellular space] ⇌ L-Tyrosine [compartment p]
   Genes: PP_3630

134. uracil transport via diffusion extracellular to periplasm
   Uracil [extracellular space] ⇌ Uracil [compartment p]

135. Urea transport via diffusion extracellular to periplasm
   Urea [extracellular space] ⇌ Urea [compartment p]

136. L valine transport via diffusion extracellular to periplasm
   L-Valine [extracellular space] ⇌ L-Valine [compartment p]

137. xanthine transport via diffusion extracellular to periplasm
   Xanthine [extracellular space] ⇌ Xanthine [compartment p]

138. zinc Zn2 transport via diffusion extracellular to periplasm
   Zinc [extracellular space] ⇌ Zinc [compartment p]

139. D Tagatose transport via diffusion extracellular to periplasm
   D-Tagatose [extracellular space] → D-Tagatose [compartment p]
   Genes: PhoE [STM0320] or OmpF [STM0999] or OmpN [STM1473] or OmpC [STM2267] Closed in the default model.

140. (R)-Propane-1,2-diol transport via diffusion (extracellular to periplasm)
   (R)-Propane-1,2-diol [extracellular space] ⇌ (R)-Propane-1,2-diol [compartment p]
   Genes: phoE [b0241] or ompF [b0929] or ompN [b1377] or ompC [b2215]

141. N-Acetyl-D-glucosamine transport via diffusion (extracellular to periplasm)
   N-Acetyl-D-glucosamine [extracellular space] → N-Acetyl-D-glucosamine [compartment p]
   Genes: phoE [b0241] or ompF [b0929] or ompN [b1377] or ompC [b2215] Closed in the default model.

142. N-acetyl-D-mannosamine transport via diffusion (extracellular to periplasm)
   N-Acetyl-D-mannosamine [extracellular space] → N-Acetyl-D-mannosamine [compartment p]
   Genes: ompC [b2215] or phoE [b0241] or ompF [b0929] or ompN [b1377] Closed in the default model.

143. Allose transport via diffusion (extracellular to periplasm)
   D-Allose [extracellular space] → D-Allose [compartment p]
   Genes: ompF [b0929] or phoE [b0241] or ompN [b1377] or ompC [b2215] Closed in the default model.

144. Butyrate transport via diffusion (extracellular to periplasm)
   Butyrate (n-C4:0) [extracellular space] ⇌ Butyrate (n-C4:0) [compartment p]
   Genes: phoE [b0241] or ompF [b0929] or ompN [b1377] or ompC [b2215]

145. Dihydroxyacetone transport via diffusion (extracellular to periplasm)
   Dihydroxyacetone [extracellular space] ⇌ Dihydroxyacetone [compartment p]
   Genes: phoE [b0241] or ompF [b0929] or ompN [b1377] or ompC [b2215]

146. L-fucose transport via diffusion (extracellular to periplasm)
   L-Fucose [extracellular space] → L-Fucose [compartment p]
   Genes: phoE [b0241] or ompF [b0929] or ompN [b1377] or ompC [b2215] Closed in the default model.

147. D-galactose transport via diffusion (extracellular to periplasm)
   D-Galactose [extracellular space] ⇌ D-Galactose [compartment p]
   Genes: phoE [b0241] or ompF [b0929] or ompN [b1377] or ompC [b2215]

148. Galactitol transport via diffusion (extracellular to periplasm)
   Galactitol [extracellular space] → Galactitol [compartment p]
   Genes: phoE [b0241] or ompF [b0929] or ompN [b1377] or ompC [b2215] Closed in the default model.

149. D-glucosamine transport via diffusion (extracellular to periplasm)
   D-Glucosamine [extracellular space] → D-Glucosamine [compartment p]
   Genes: phoE [b0241] or ompF [b0929] or ompN [b1377] or ompC [b2215] Closed in the default model.

150. Glycerol-3-phosphate transport via diffusion (extracellular to periplasm)
   Glycerol 3-phosphate [extracellular space] → Glycerol 3-phosphate [compartment p]
   Genes: phoE [b0241] or ompF [b0929] or ompN [b1377] or ompC [b2215] Closed in the default model.

151. L-Lyxose transport via diffusion (extracellular to periplasm)
   L-Lyxose [extracellular space] ⇌ L-Lyxose [compartment p]
   Genes: phoE [b0241] or ompF [b0929] or ompN [b1377] or ompC [b2215]

152. Mannitol transport via diffusion (extracellular to periplasm)
   D-Mannitol [extracellular space] → D-Mannitol [compartment p]
   Genes: ompN [b1377] or ompC [b2215] or phoE [b0241] or ompF [b0929] Closed in the default model.

153. D-sorbitol transport via diffusion (extracellular to periplasm)
   D-Sorbitol [extracellular space] → D-Sorbitol [compartment p]
   Genes: phoE [b0241] or ompF [b0929] or ompN [b1377] or ompC [b2215] Closed in the default model.

154. Tartrate transport via diffusion (extracellular to periplasm)
   L-tartrate [extracellular space] ⇌ L-tartrate [compartment p]
   Genes: phoE [b0241] or ompF [b0929] or ompN [b1377] or ompC [b2215]

155. Tyramine transport via diffusion (extracellular to periplasm)
   Tyramine [extracellular space] ⇌ Tyramine [compartment p]
   Genes: phoE [b0241] or ompF [b0929] or ompN [b1377] or ompC [b2215]

156. 4-hydroxyphenylacetaldehyde transport via diffusion (extracellular to periplasm)
   4-Hydroxyphenylacetaldehyde [extracellular space] ⇌ 4-Hydroxyphenylacetaldehyde [compartment p]
   Genes: phoE [b0241] or ompF [b0929] or ompN [b1377] or ompC [b2215]

157. L proline transport via diffusion extracellular to periplasm
   L-Proline [extracellular space] ⇌ L-Proline [compartment p]
   Genes: opdB [PP_5250]

Genes: PP_1419, PP_2058, PP_0883, PP_1206, PP_0234, PP_s0001, PP_1689, PP_1019, PP_1445, PP_1173, PP_0799, PP_3939, PP_0037, PP_3630, PhoE, OmpF, OmpN, OmpC, phoE, ompF, ompN, ompC, opdB